Arginine and Proline Metabolism in an organism or community that the file does not name
Subsystem of 137 (SBRG/bigg_models), a genome-scale metabolic model of an organism or community that the file does not name. It holds 41 reactions and 39 genes.

1. Acetylornithine deacetylase, EC 3.5.1.14, 3.5.1.16
   N2-Acetyl-L-ornithine + H2O -> Acetate + Ornithine  (cytosol)
   Genes: ECNA114_4097

2. Ornithine carbamoyltransferase, EC 2.1.3.3
   Carbamoyl phosphate + Ornithine <-> Phosphate + H+ + L-Citrulline  (cytosol)
   Genes: ECNA114_4477 or ECNA114_4477

3. Argininosuccinate synthase, EC 6.3.4.5
   L-Citrulline + L-Aspartate + ATP -> N(omega)-(L-Arginino)succinate + AMP + Diphosphate + H+  (cytosol)
   Genes: ECNA114_3252

4. Argininosuccinate lyase, EC 4.3.2.1
   N(omega)-(L-Arginino)succinate <-> Fumarate + L-Arginine  (cytosol)
   Genes: ECNA114_4100

5. Arginine decarboxylase, EC 4.1.1.19
   H+ + L-Arginine -> CO2 + Agmatine  (cytosol)
   Genes: ECNA114_4299

6. Agmatinase, EC 3.5.3.11
   Agmatine + H2O -> Urea + Putrescine  (cytosol)
   Genes: ECNA114_2983

7. Putrescine Transaminase, EC 2.6.1.29, 2.6.1.82
   2-Oxoglutarate + Putrescine -> L-Glutamate + 4-Aminobutanal  (cytosol)
   Genes: ECNA114_3166

8. Aminobutyraldehyde dehydrogenase, EC 1.2.1.-, 1.2.1.19, 1.2.1.3
   H2O + 4-Aminobutanal + NAD+ -> NADH + 2 H+ + 4-Aminobutanoate  (cytosol)
   Genes: ECNA114_1580

9. 4-aminobutyrate transaminase, EC 2.6.1.19
   4-Aminobutanoate + 2-Oxoglutarate -> L-Glutamate + Succinic semialdehyde  (cytosol)
   Genes: ECNA114_2693

10. N-acetylglutamate synthase, EC 2.3.1.1
   L-Glutamate + Acetyl-CoA -> CoA + N-Acetyl-L-glutamate + H+  (cytosol)
   Genes: ECNA114_2876

11. Acetylglutamate kinase, EC 2.7.2.8
   N-Acetyl-L-glutamate + ATP -> ADP + N-Acetyl-L-glutamyl 5-phosphate  (cytosol)
   Genes: ECNA114_4099

12. N-acetyl-g-glutamyl-phosphate reductase, EC 1.2.1.38
   N-Acetyl-L-glutamate 5-semialdehyde + NADP+ + Phosphate <-> N-Acetyl-L-glutamyl 5-phosphate + H+ + NADPH  (cytosol)
   Genes: ECNA114_4098

13. Acetylornithine transaminase, EC 2.6.1.11
   N2-Acetyl-L-ornithine + 2-Oxoglutarate <-> N-Acetyl-L-glutamate 5-semialdehyde + L-Glutamate  (cytosol)
   Genes: ECNA114_1793 or ECNA114_3462

14. N-acetylornithine deacetylase
   H2O + N-Acetyl-L-glutamate 5-semialdehyde -> Acetate + L-Glutamate 5-semialdehyde  (cytosol)
   Genes: ECNA114_4097

15. L-glutamate 5-semialdehyde dehydratase (spontaneous)
   L-Glutamate 5-semialdehyde -> H+ + H2O + 1-Pyrroline-5-carboxylate  (cytosol)
   Genes: none (spontaneous)

16. 1-pyrroline-5-carboxylate dehydrogenase, EC 1.2.1.88, 1.5.1.12
   2 H2O + 1-Pyrroline-5-carboxylate + NAD+ -> NADH + L-Glutamate + H+  (cytosol)
   Genes: ECNA114_1085

17. Glutamate 5-kinase, EC 2.7.2.11
   L-Glutamate + ATP -> ADP + L-Glutamate 5-phosphate  (cytosol)
   Genes: ECNA114_0262

18. Glutamate-5-semialdehyde dehydrogenase, EC 1.2.1.41
   NADPH + L-Glutamate 5-phosphate + H+ -> NADP+ + Phosphate + L-Glutamate 5-semialdehyde  (cytosol)
   Genes: ECNA114_0263

19. 2-keto-4-methylthiobutyrate transamination, EC 2.6.1.5, 2.6.1.57
   2-keto-4-methylthiobutyrate + L-Glutamate -> L-Methionine + 2-Oxoglutarate  (cytosol)
   Genes: ECNA114_4216

20. Succinylornithine transaminase, EC 2.6.1.81
   N2-Succinyl-L-ornithine + 2-Oxoglutarate -> N2-Succinyl-L-glutamate 5-semialdehyde + L-Glutamate  (cytosol)
   Genes: ECNA114_1793

21. Succinylglutamic semialdehyde dehydrogenase, EC 1.2.1.71
   H2O + N2-Succinyl-L-glutamate 5-semialdehyde + NAD+ -> NADH + N2-Succinyl-L-glutamate + 2 H+  (cytosol)
   Genes: ECNA114_1791

22. Succinylglutamate desuccinylase, EC 3.5.1.96
   H2O + N2-Succinyl-L-glutamate -> L-Glutamate + Succinate  (cytosol)
   Genes: ECNA114_1789

23. Pyrroline-5-carboxylate reductase, EC 1.5.1.2
   1-Pyrroline-5-carboxylate + 2 H+ + NADPH -> L-Proline + NADP+  (cytosol)
   Genes: ECNA114_0362

24. Proline dehydrogenase, EC 1.5.-.-, 1.5.99.8
   FAD + L-Proline -> FADH2 + 1-Pyrroline-5-carboxylate + H+  (cytosol)
   Genes: ECNA114_1085

25. Gamma-hydroxybutyrate dehydrogenase (NADH), EC 1.1.1.61
   NADH + H+ + Succinic semialdehyde <-> NAD+ + gamma-hydroxybutyrate  (cytosol)
   Genes: ECNA114_3975

26. Succinate-semialdehyde dehydrogenase (NAD), EC 1.2.1.16, 1.2.1.24
   H2O + NAD+ + Succinic semialdehyde -> NADH + 2 H+ + Succinate  (cytosol)
   Genes: ECNA114_1608

27. Succinate-semialdehyde dehydrogenase (NADP), EC 1.2.1.16, 1.2.1.79
   H2O + Succinic semialdehyde + NADP+ -> NADPH + 2 H+ + Succinate  (cytosol)
   Genes: ECNA114_2692 or ECNA114_1608

28. Spermidine synthase, EC 2.5.1.16
   S-Adenosylmethioninamine + Putrescine -> 5-Methylthioadenosine + Spermidine + H+  (cytosol)
   Genes: ECNA114_0113

29. Methylthioadenosine nucleosidase, EC 3.2.2.16, 3.2.2.9
   5-Methylthioadenosine + H2O -> Adenine + 5-Methylthio-D-ribose  (cytosol)
   Genes: ECNA114_0150

30. Glutathionylspermidine synthetase, EC 6.3.1.8, 6.3.1.9
   ATP + Reduced glutathione + Spermidine -> Glutathionylspermidine + ADP + Phosphate + H+  (cytosol)
   Genes: ECNA114_3071

31. Glutathionylspermidine amidase, EC 3.5.1.-, 3.5.1.78
   H2O + Glutathionylspermidine -> Reduced glutathione + Spermidine  (cytosol)
   Genes: ECNA114_3071

32. Spermidine acetyltransferase, EC 2.3.1.57
   Spermidine + Acetyl-CoA -> N1-Acetylspermidine + CoA + H+  (cytosol)
   Genes: ECNA114_1629

33. Spermidine acetyltransferase (N8), EC 2.3.1.57, 2.6.1.29
   Acetyl-CoA + Spermidine -> CoA + N8-Acetylspermidine + H+  (cytosol)
   Genes: ECNA114_1629

34. Arginine succinyltransferase, EC 2.3.1.109
   L-Arginine + Succinyl-CoA -> CoA + N2-Succinyl-L-arginine + H+  (cytosol)
   Genes: ECNA114_1792

35. Succinylarginine dihydrolase, EC 3.5.3.23
   2 H2O + N2-Succinyl-L-arginine + 2 H+ -> CO2 + N2-Succinyl-L-ornithine + 2 Ammonium  (cytosol)
   Genes: ECNA114_1790

36. Ornithine Decarboxylase, EC 4.1.1.17
   H+ + Ornithine -> CO2 + Putrescine  (cytosol)
   Genes: ECNA114_3017

37. Adenosylmethionine decarboxylase, EC 4.1.1.50
   H+ + S-Adenosyl-L-methionine -> CO2 + S-Adenosylmethioninamine  (cytosol)
   Genes: ECNA114_0112

38. Aminopropylcadaverine synthase, EC 2.5.1, 2.5.1.16
   S-Adenosylmethioninamine + 1,5-Diaminopentane -> N-3-aminopropyl-1,5-diaminopentane + 5-Methylthioadenosine + H+  (cytosol)
   Genes: ECNA114_0113

39. Aminopeptidase (pro-gly)
   H2O + L-Prolinylglycine -> L-Proline + Glycine  (cytosol)
   Genes: ECNA114_4483 or ECNA114_0257 or ECNA114_2601 or ECNA114_1018

40. Arginine decarboxylase, EC 4.1.1.19
   H+ + L-Arginine -> Agmatine + CO2  (periplasm)
   Genes: ECNA114_2985

41. Carbamoyl-phosphate synthase (glutamine-hydrolysing), EC 6.3.5.5
   H2O + L-Glutamine + Bicarbonate + 2 ATP -> 2 ADP + L-Glutamate + Phosphate + 2 H+ + Carbamoyl phosphate  (cytosol)
   Genes: ECNA114_0018 and ECNA114_0019

Genes: ECNA114_2693, ECNA114_1580, ECNA114_4099, ECNA114_2876, ECNA114_4097, ECNA114_1793, ECNA114_3462, ECNA114_0112, ECNA114_2983, ECNA114_4098, ECNA114_4483, ECNA114_0257, ECNA114_2601, ECNA114_1018, ECNA114_0113, ECNA114_4299, ECNA114_2985, ECNA114_4100, ECNA114_3252, ECNA114_1792, ECNA114_0018, ECNA114_0019, ECNA114_0263, ECNA114_3975, ECNA114_0262, ECNA114_3071, ECNA114_0150, ECNA114_4477, ECNA114_3017, ECNA114_1085, ECNA114_0362, ECNA114_3166, ECNA114_1790, ECNA114_1789, ECNA114_1791, ECNA114_1629, ECNA114_1608, ECNA114_2692, ECNA114_4216